KBase model GCF_000179635.2: Fatty Acid Degradation
Organism: Hominimerdicola alba 7 = DSM 20455
3 reactions and 2 genes.
The model file names no subsystems; reactions are grouped by the subsystem or pathway that their identifiers have in BiGG, VMH, KEGG or MetaCyc, so a group may be only a fragment of its pathway.

1. (S)-3-Hydroxybutanoyl-CoA:NAD+ oxidoreductase (rxn01451_c0), EC 1.1.1.211, 1.1.1.35
   NAD + (S)-3-Hydroxybutyryl-CoA <-> NADH + H+ + Acetoacetyl-CoA  (cytosol)
   Genes: RUMAL_RS09795
   KEGG R01975

2. (S)-3-Hydroxybutanoyl-CoA hydro-lyase (rxn02167_c0), EC 4.2.1.-, 4.2.1.17, 4.2.1.55
   (S)-3-Hydroxybutyryl-CoA <-> H2O + Crotonyl-CoA  (cytosol)
   Genes: RUMAL_RS09775
   KEGG R03026

3. Fatty acid oxidation (double bond on odd num. carbon), peroxisomal (rxn09467_c0)
   8 NADH + 9 Acetyl-CoA + 7 H2O2 + 9 H+ -> 8 H2O + 8 NAD + 7 O2 + 8 CoA + Octadecenoyl-CoA  (cytosol)